One subsystem of EcuniculiEC2 (maureencarey/paradigm), a genome-scale metabolic model of an organism or community that the file does not name: 5 reactions and 7 genes.
The model file names no subsystems; reactions are grouped by the subsystem or pathway that their identifiers have in BiGG, VMH, KEGG or MetaCyc, so a group may be only a fragment of its pathway.

1. Alanyl aminopeptidase (cys-gly), EC 3.4.11.2, 3.4.13.-, 3.4.11.1, 3.4.13.18, 3.4.11.23
   Cys Gly + H2O -> L-Cysteine + Glycine  (cytoplasm)
   Genes: AEWQ_080020-t26_1-p1 or AEWQ_101720-t26_1-p1 or AEWQ_111770-t26_1-p1

2. Sulfate adenyltransferase, EC 2.7.7.4
   ATP + GTP + H2O + Sulfate -> Adenosine 5'-phosphosulfate + GDP + Phosphate + Diphosphate  (cytoplasm)
   Genes: AEWQ_041050-t26_1-p1 or AEWQ_090080-t26_1-p1

3. Adenylyl-sulfate kinase, EC 2.7.1.25
   Adenosine 5'-phosphosulfate + ATP -> ADP + H+ + 3'-Phosphoadenylyl sulfate  (cytoplasm)
   Genes: AEWQ_041050-t26_1-p1

4. Phosphoadenylyl-sulfate reductase (glutaredoxin), EC 1.8.4.8
   Glutaredoxin (reduced) + 3'-Phosphoadenylyl sulfate -> Glutaredoxin (oxidized) + 2 H+ + Adenosine 3',5'-bisphosphate + Sulfite  (cytoplasm)
   Genes: AEWQ_051390-t26_1-p1

5. Sulfite reductase (NADPH2), EC 1.8.1.2
   5 H+ + 3 Nicotinamide adenine dinucleotide phosphate - reduced + Sulfite -> 3 H2O + Hydrogen sulfide + 3 Nicotinamide adenine dinucleotide phosphate  (cytoplasm)
   Genes: AEWQ_050170-t26_1-p1

Subsystem: Cysteine Metabolism